filtered-Reactions.tbl (DriesClose/Validation-PaRMMoSaHN): stellatic acid biosynthesis
Organism: an organism or community that the file does not name
3 reactions and 1 gene.

- Isopentenyldiphosphate + DMAPP <-> PPi + H+ + Geranyldiphosphate in the cytosol. Dimethylallyl-diphosphate:isopentenyl-diphosphate (EC 2.5.1.1), encoded by HFBJIN_08790.
- Isopentenyldiphosphate + Geranyldiphosphate -> PPi + H+ + Farnesyldiphosphate in the cytosol. Geranyl-diphosphate:isopentenyl-diphosphate geranyltrans-transferase (EC 2.5.1.10), encoded by HFBJIN_08790.
- Isopentenyldiphosphate + Farnesyldiphosphate -> PPi + H+ + Geranylgeranyl diphosphate in the cytosol. trans,trans-Farnesyl-diphosphate:isopentenyl-diphosphate farnesyltranstransferase (EC 2.5.1.29), encoded by HFBJIN_08790.